# Biosynthesis of secondary metabolites - Sphingopyxis terrae subsp. terrae (part 3 of 3)
KEGG pathway ster01110
Organism: Sphingopyxis terrae subsp. terrae (Prokaryotes > Bacteria > Alphaproteobacteria > Sphingopyxis)
Projected from a reference pathway through KEGG orthologs, so not all of it need apply to this organism.

Further reactions
- Links Triacylglycerol and 1,2-Diacyl-sn-glycerol. Triacylglycerol + CoA <=> 1,2-Diacyl-sn-glycerol + Acyl-CoA (R02251, EC 2.3.1.20). Catalysed by wax synthase / diacylglycerol O-acyltransferase: AOA14_03480, AOA14_04865.
- Phosphatidylcholine <=> (9Z,12Z,15Z)-Octadecatrienoic acid. Phosphatidylcholine + H2O <=> 1-Acyl-sn-glycero-3-phosphocholine + (9Z,12Z,15Z)-Octadecatrienoic acid (R07859, EC 3.1.1.4). Catalysed by TAG lipase / steryl ester hydrolase / phospholipase A2 / LPA acyltransferase: AOA14_03475.
- ADP <=> ATP. ATP + NDP <=> ADP + Nucleoside triphosphate (R00331, EC 2.7.4.6). Catalysed by nucleoside-diphosphate kinase: ndk (AOA14_17870).
- L-Glutamate 5-semialdehyde <=> L-Glutamyl 5-phosphate. L-Glutamate 5-semialdehyde + Orthophosphate + NADP+ <=> L-Glutamyl 5-phosphate + NADPH + H+ (R03313, EC 1.2.1.41). Catalysed by glutamate-5-semialdehyde dehydrogenase: proA (AOA14_02490).
- N-Acetyl-L-glutamate 5-semialdehyde <=> N-Acetyl-L-glutamate 5-phosphate. N-Acetyl-L-glutamate 5-semialdehyde + Orthophosphate + NADP+ <=> N-Acetyl-L-glutamate 5-phosphate + NADPH + H+ (R03443, EC 1.2.1.38). Catalysed by N-acetyl-gamma-glutamyl-phosphate reductase: AOA14_12575.
- L-Ornithine <=> Putrescine. L-Ornithine <=> Putrescine + CO2 (R00670, EC 4.1.1.17). Catalysed by ornithine decarboxylase: AOA14_16705.
- sn-Glycerol 3-phosphate <=> Glycerone phosphate. sn-Glycerol 3-phosphate + NAD+ <=> Glycerone phosphate + NADH + H+ (R00842, EC 1.1.1.94). Catalysed by glycerol-3-phosphate dehydrogenase (NAD(P)+): AOA14_03460, AOA14_07615.
- sn-Glycerol 3-phosphate <=> Glycerone phosphate. sn-Glycerol 3-phosphate + NADP+ <=> Glycerone phosphate + NADPH + H+ (R00844, EC 1.1.1.94). Catalysed by glycerol-3-phosphate dehydrogenase (NAD(P)+): AOA14_03460, AOA14_07615.
- sn-Glycerol 3-phosphate <=> Glycerone phosphate. sn-Glycerol 3-phosphate + FAD <=> Glycerone phosphate + FADH2 (R00848, EC 1.1.5.3). Catalysed by glycerol-3-phosphate dehydrogenase: AOA14_03510.
- sn-Glycerol 3-phosphate <=> 1-Acyl-sn-glycerol 3-phosphate. sn-Glycerol 3-phosphate + Acyl-CoA <=> 1-Acyl-sn-glycerol 3-phosphate + CoA (R00851, EC 2.3.1.15). Catalysed by glycerol-3-phosphate O-acyltransferase: AOA14_03485.
- sn-Glycerol 3-phosphate <=> 1-Acyl-sn-glycerol 3-phosphate. Acyl phosphate + sn-Glycerol 3-phosphate <=> 1-Acyl-sn-glycerol 3-phosphate + Orthophosphate (R12241, EC 2.3.1.275). Catalysed by acyl phosphate:glycerol-3-phosphate acyltransferase: AOA14_16635.
- D-Ribulose 5-phosphate <=> D-Xylulose 5-phosphate (R01529, EC 5.1.3.1). Catalysed by ribulose-phosphate 3-epimerase: AOA14_08985.
- 2-Polyprenyl-6-methoxyphenol <=> 2-Polyprenyl-6-methoxy-1,4-benzoquinone. 2-Polyprenyl-6-methoxyphenol + Oxygen <=> 2-Polyprenyl-6-methoxy-1,4-benzoquinone + H2O (R08773, EC 1.14.13.-). Catalysed by 2-octaprenyl-6-methoxyphenol hydroxylase: AOA14_06690.
- 2-Polyprenyl-6-methoxy-1,4-benzoquinone <=> 2-Polyprenyl-3-methyl-6-methoxy-1,4-benzoquinone. 2-Polyprenyl-6-methoxy-1,4-benzoquinone + S-Adenosyl-L-methionine <=> 2-Polyprenyl-3-methyl-6-methoxy-1,4-benzoquinone + S-Adenosyl-L-homocysteine (R08774). Catalysed by demethylmenaquinone methyltransferase / 2-methoxy-6-polyprenyl-1,4-benzoquinol methylase: ubiE.
- 2-Polyprenyl-3-methyl-6-methoxy-1,4-benzoquinone <=> 2-Polyprenyl-3-methyl-5-hydroxy-6-methoxy-1,4-benzoquinone. 2-Polyprenyl-3-methyl-6-methoxy-1,4-benzoquinone + Reduced acceptor + Oxygen <=> 2-Polyprenyl-3-methyl-5-hydroxy-6-methoxy-1,4-benzoquinone + Acceptor + H2O (R08775, EC 1.14.13.-). Catalysed by 3-demethoxyubiquinol 3-hydroxylase: AOA14_02525.
- D-Fructose 1,6-bisphosphate <=> Glycerone phosphate + D-Glyceraldehyde 3-phosphate (R01068, EC 4.1.2.13). Catalysed by fructose-bisphosphate aldolase, class I: AOA14_15230.
- D-Glyceraldehyde 3-phosphate <=> Glycerone phosphate (R01015, EC 5.3.1.1). Catalysed by triosephosphate isomerase (TIM): AOA14_16920.
- D-Glyceraldehyde 3-phosphate <=> 3-Phospho-D-glyceroyl phosphate. D-Glyceraldehyde 3-phosphate + Orthophosphate + NAD+ <=> 3-Phospho-D-glyceroyl phosphate + NADH + H+ (R01061, EC 1.2.1.12). Catalysed by glyceraldehyde 3-phosphate dehydrogenase (phosphorylating): gapA (AOA14_15220).
- D-Glyceraldehyde 3-phosphate + D-Fructose 6-phosphate <=> D-Erythrose 4-phosphate + D-Xylulose 5-phosphate. D-Fructose 6-phosphate + D-Glyceraldehyde 3-phosphate <=> D-Erythrose 4-phosphate + D-Xylulose 5-phosphate (R01067, EC 2.2.1.1). Catalysed by transketolase: AOA14_15215.
- D-Glyceraldehyde 3-phosphate + Sedoheptulose 7-phosphate <=> D-Xylulose 5-phosphate + D-Ribose 5-phosphate. Sedoheptulose 7-phosphate + D-Glyceraldehyde 3-phosphate <=> D-Ribose 5-phosphate + D-Xylulose 5-phosphate (R01641, EC 2.2.1.1). Catalysed by transketolase: AOA14_15215.
- D-Ribose 5-phosphate <=> 5-Phospho-alpha-D-ribose 1-diphosphate. ATP + D-Ribose 5-phosphate <=> AMP + 5-Phospho-alpha-D-ribose 1-diphosphate (R01049, EC 2.7.6.1). Catalysed by ribose-phosphate pyrophosphokinase: AOA14_07715.
- D-Ribose 5-phosphate <=> D-Ribulose 5-phosphate (R01056, EC 5.3.1.6). Catalysed by ribose 5-phosphate isomerase B: AOA14_14155.
- D-Glyceraldehyde 3-phosphate + Sedoheptulose 7-phosphate <=> D-Erythrose 4-phosphate + D-Fructose 6-phosphate. Sedoheptulose 7-phosphate + D-Glyceraldehyde 3-phosphate <=> D-Erythrose 4-phosphate + D-Fructose 6-phosphate (R08575, EC 2.2.1.2). Catalysed by transaldolase: AOA14_11425.
- D-Fructose 6-phosphate <=> D-Fructose 1,6-bisphosphate. D-Fructose 1,6-bisphosphate + H2O <=> D-Fructose 6-phosphate + Orthophosphate (R00762, EC 3.1.3.11). Catalysed by fructose-1,6-bisphosphatase II / sedoheptulose-1,7-bisphosphatase: glpX (AOA14_08120).
- 2-Oxoadipate <=> Glutaryl-CoA. 2-Oxoadipate + CoA + NAD+ <=> Glutaryl-CoA + CO2 + NADH + H+ (R01933, EC 1.2.1.-). Catalysed by dihydrolipoyl dehydrogenase: AOA14_10250, AOA14_14765; 2-oxoglutarate dehydrogenase E2 component (dihydrolipoamide succinyltransferase): AOA14_10245.
- Glutaryl-CoA <=> Crotonoyl-CoA. Glutaryl-CoA + Electron-transferring flavoprotein <=> Crotonoyl-CoA + Reduced electron-transferring flavoprotein + CO2 (R02488, EC 1.3.8.6). Catalysed by glutaryl-CoA dehydrogenase: AOA14_07590.
- Indole <=> L-Tryptophan. L-Serine + Indole <=> L-Tryptophan + H2O (R00674, EC 4.2.1.20). Catalysed by tryptophan synthase alpha chain: trpA; tryptophan synthase beta chain: AOA14_15800.
- L-Arginine <=> Urea + L-Ornithine. L-Arginine + H2O <=> L-Ornithine + Urea (R00551, EC 3.5.3.1). Catalysed by arginase: AOA14_18055.
- Agmatine <=> N-Carbamoylputrescine. Agmatine + H2O <=> N-Carbamoylputrescine + Ammonia (R01416, EC 3.5.3.12). Catalysed by agmatine deiminase: AOA14_07445, AOA14_14110.
- Agmatine <=> N1-[(S)-3-amino-3-carboxypropyl]agmatine. N1-[(S)-3-amino-3-carboxypropyl]agmatine + NADP+ + H2O <=> Agmatine + L-Aspartate 4-semialdehyde + NADPH + H+ (R13291, EC 1.5.1.55). Catalysed by carboxyaminopropylagmatine dehydrogenase: AOA14_16685.
- N1-[(S)-3-amino-3-carboxypropyl]agmatine <=> N1-(3-Aminopropyl)agmatine. N1-[(S)-3-amino-3-carboxypropyl]agmatine <=> N1-(3-Aminopropyl)agmatine + CO2 (R13284, EC 4.1.1.127). Catalysed by carboxyaminopropylagmatine decarboxylase: AOA14_16700.
- Propanoyl-CoA <=> (S)-Methylmalonyl-CoA. ATP + Propanoyl-CoA + HCO3- <=> ADP + Orthophosphate + (S)-Methylmalonyl-CoA (R01859, EC 6.4.1.3). Catalysed by propionyl-CoA carboxylase alpha subunit: AOA14_16535; propionyl-CoA carboxylase beta subunit: AOA14_16570.
- Prephenate <=> 3-(4-Hydroxyphenyl)pyruvate. Prephenate + NAD+ <=> 3-(4-Hydroxyphenyl)pyruvate + CO2 + NADH + H+ (R01728, EC 1.3.1.12). Catalysed by cyclohexadieny/prephenate dehydrogenase: AOA14_07550.
- Isocitrate <=> Oxalosuccinate. Isocitrate + NADP+ <=> Oxalosuccinate + NADPH + H+ (R01899, EC 1.1.1.42). Catalysed by isocitrate dehydrogenase: AOA14_02155.
- Oxalosuccinate <=> 2-Oxoglutarate. Oxalosuccinate <=> 2-Oxoglutarate + CO2 (R00268, EC 1.1.1.42). Catalysed by isocitrate dehydrogenase: AOA14_02155.
- (S)-Malate <=> Fumarate. (S)-Malate <=> Fumarate + H2O (R01082, EC 4.2.1.2). Catalysed by fumarate hydratase, class I: AOA14_05070; fumarate hydratase, class II: AOA14_09065.
- alpha-D-Glucose 6-phosphate <=> beta-D-Glucose 6-phosphate (R02739, EC 5.3.1.9). Catalysed by glucose-6-phosphate isomerase: AOA14_16590.
- beta-D-Glucose 6-phosphate <=> D-Glucono-1,5-lactone 6-phosphate. beta-D-Glucose 6-phosphate + NADP+ <=> D-Glucono-1,5-lactone 6-phosphate + NADPH + H+ (R02736, EC 1.1.1.363, 1.1.1.49). Catalysed by glucose-6-phosphate 1-dehydrogenase: AOA14_03505.
- beta-D-Glucose 6-phosphate <=> D-Glucono-1,5-lactone 6-phosphate. beta-D-Glucose 6-phosphate + NAD+ <=> D-Glucono-1,5-lactone 6-phosphate + NADH + H+ (R10907, EC 1.1.1.363). Catalysed by glucose-6-phosphate 1-dehydrogenase: AOA14_03505.
- alpha-D-Glucose 6-phosphate <=> beta-D-Fructose 6-phosphate (R02740, EC 5.3.1.9). Catalysed by glucose-6-phosphate isomerase: AOA14_16590.
- alpha-D-Glucose 6-phosphate <=> D-Fructose 6-phosphate (R13199, EC 5.3.1.9). Catalysed by glucose-6-phosphate isomerase: AOA14_16590.
- D-Glucose 6-phosphate <=> D-Glucose. ATP + D-Glucose <=> ADP + D-Glucose 6-phosphate (R00299, EC 2.7.1.2). Catalysed by glucokinase: AOA14_13825.
- D-Glucono-1,5-lactone <=> D-Gluconic acid. D-Glucono-1,5-lactone + H2O <=> D-Gluconic acid (R01519, EC 3.1.1.17). Catalysed by gluconolactonase: AOA14_05215, AOA14_11130.
- D-Glucose <=> D-Glucono-1,5-lactone. D-Glucose + Ubiquinone <=> D-Glucono-1,5-lactone + Ubiquinol (R06620, EC 1.1.5.2). Catalysed by quinoprotein glucose dehydrogenase: AOA14_01675.
- D-Glucose 6-phosphate <=> D-Fructose 6-phosphate (R00771, EC 5.3.1.9). Catalysed by glucose-6-phosphate isomerase: AOA14_16590.
- 1D-myo-Inositol 3-phosphate <=> myo-Inositol. 1D-myo-Inositol 3-phosphate + H2O <=> myo-Inositol + Orthophosphate (R01187, EC 3.1.3.25). Catalysed by myo-inositol-1(or 4)-monophosphatase: AOA14_02545, AOA14_15265.
- L-Homoserine <=> O-Succinyl-L-homoserine. Succinyl-CoA + L-Homoserine <=> CoA + O-Succinyl-L-homoserine (R01777, EC 2.3.1.46). Catalysed by homoserine O-acetyltransferase/O-succinyltransferase: metX (AOA14_07560), AOA14_16935.
- Succinate <=> Succinyl-CoA. ATP + Succinate + CoA <=> ADP + Orthophosphate + Succinyl-CoA (R00405, EC 6.2.1.5). Catalysed by succinyl-CoA synthetase alpha subunit: AOA14_10235; succinyl-CoA synthetase beta subunit: sucC (AOA14_05015).
- Succinate <=> Fumarate. Quinone + Succinate <=> Hydroquinone + Fumarate (R02164, EC 1.3.5.1). Catalysed by succinate dehydrogenase flavoprotein subunit: AOA14_05305; succinate dehydrogenase iron-sulfur subunit: AOA14_10200; succinate dehydrogenase cytochrome b subunit: AOA14_05315; succinate dehydrogenase membrane anchor subunit: AOA14_05310.
- Succinate <=> Succinyl-CoA. Succinyl-CoA + Acetate <=> Acetyl-CoA + Succinate (R10343, EC 2.8.3.18). Catalysed by succinyl-CoA:acetate CoA-transferase: AOA14_18690.
- L-Threonine <=> Glycine. L-Threonine <=> Glycine + Acetaldehyde (R00751, EC 4.1.2.48). Catalysed by threonine aldolase: AOA14_12270.
- L-Threonine <=> 2-Oxobutanoate. L-Threonine <=> 2-Oxobutanoate + Ammonia (R00996, EC 4.3.1.19). Catalysed by threonine dehydratase: AOA14_04205, AOA14_16680.
- Links Echinenone and 3'-Hydroxyechinenone. Echinenone + 2 Reduced ferredoxin + H+ + Oxygen <=> 3'-Hydroxyechinenone + 2 Oxidized ferredoxin + H2O (R07561, EC 1.14.15.24). Catalysed by beta-carotene 3-hydroxylase: AOA14_05275.
- Links 3'-Hydroxyechinenone and Adonixanthin. 3'-Hydroxyechinenone + 2 Reduced ferredoxin + H+ + Oxygen <=> Adonixanthin + 2 Oxidized ferredoxin + H2O (R07569, EC 1.14.15.24). Catalysed by beta-carotene 3-hydroxylase: AOA14_05275.
- Echinenone <=> 3-Hydroxyechinenone. Echinenone + 2 Reduced ferredoxin + H+ + Oxygen <=> 3-Hydroxyechinenone + 2 Oxidized ferredoxin + H2O (R07562, EC 1.14.15.24). Catalysed by beta-carotene 3-hydroxylase: AOA14_05275.
- 3-Hydroxyechinenone <=> Adonixanthin. 3-Hydroxyechinenone + 2 Reduced ferredoxin + H+ + Oxygen <=> Adonixanthin + 2 Oxidized ferredoxin + H2O (R07570, EC 1.14.15.24). Catalysed by beta-carotene 3-hydroxylase: AOA14_05275.
- Penicillin <=> Penicilloic acid. Penicillin + H2O <=> Penicilloic acid (R06363, EC 3.5.2.6). Catalysed by beta-lactamase class A: AOA14_05025, AOA14_14175.
- Fe-coproporphyrin III <=> Coproporphyrin III. Fe-coproporphyrin III + 2 H+ <=> Coproporphyrin III + Fe2+ (R11329, EC 4.99.1.9). Catalysed by protoporphyrin/coproporphyrin ferrochelatase: hemH.
- Aminofructose 6-phosphate <=> Iminoerythrose 4-phosphate. Aminofructose 6-phosphate + D-Ribose 5-phosphate <=> Iminoerythrose 4-phosphate + Sedoheptulose 7-phosphate (R06590, EC 2.2.1.1). Catalysed by transketolase: AOA14_15215.
- AMP <=> ADP. ATP + AMP <=> 2 ADP (R00127, EC 2.7.4.3). Catalysed by adenylate kinase: AOA14_07800.
- IMP <=> 1-(5'-Phosphoribosyl)-5-formamido-4-imidazolecarboxamide. IMP + H2O <=> 1-(5'-Phosphoribosyl)-5-formamido-4-imidazolecarboxamide (R01127, EC 3.5.4.10). Catalysed by phosphoribosylaminoimidazolecarboxamide formyltransferase / IMP cyclohydrolase: purH (AOA14_08960).
- IMP <=> Xanthosine 5'-phosphate. IMP + NAD+ + H2O <=> Xanthosine 5'-phosphate + NADH + H+ (R01130, EC 1.1.1.205). Catalysed by IMP dehydrogenase: AOA14_18175.
- Xanthosine 5'-phosphate <=> Xanthosine. Xanthosine 5'-phosphate + H2O <=> Xanthosine + Orthophosphate (R02719, EC 3.1.3.5). Catalysed by 5'/3'-nucleotidase: AOA14_12635.
- L-Asparagine <=> L-Aspartate. L-Asparagine + H2O <=> L-Aspartate + Ammonia (R00485, EC 3.5.1.1). Catalysed by L-asparaginase: AOA14_17525; L-asparaginase / beta-aspartyl-peptidase: AOA14_10940.
- Sulfate <=> Adenylyl sulfate. ATP + Sulfate <=> Diphosphate + Adenylyl sulfate (R00529, EC 2.7.7.4). Catalysed by bifunctional enzyme CysN/CysC: AOA14_15000; sulfate adenylyltransferase subunit 2: AOA14_14995.
- L-Asparagine <=> L-Aspartate. ATP + L-Aspartate + L-Glutamine + H2O <=> AMP + Diphosphate + L-Asparagine + L-Glutamate (R00578, EC 6.3.5.4). Catalysed by asparagine synthase (glutamine-hydrolysing): AOA14_08590, AOA14_12005, AOA14_13560.
- Ethanol <=> Acetaldehyde. Ethanol + NAD+ <=> Acetaldehyde + NADH + H+ (R00754, EC 1.1.1.1). Catalysed by S-(hydroxymethyl)glutathione dehydrogenase / alcohol dehydrogenase: AOA14_04045, AOA14_09850; alcohol dehydrogenase, propanol-preferring: AOA14_07425.
- 5-Phosphoribosylamine <=> 5-Phospho-alpha-D-ribose 1-diphosphate. 5-Phosphoribosylamine + Diphosphate + L-Glutamate <=> L-Glutamine + 5-Phospho-alpha-D-ribose 1-diphosphate + H2O (R01072, EC 2.4.2.14). Catalysed by amidophosphoribosyltransferase: AOA14_14910.
- L-Leucine <=> 4-Methyl-2-oxopentanoate. L-Leucine + H2O + NAD+ <=> 4-Methyl-2-oxopentanoate + Ammonia + NADH + H+ (R01088, EC 1.4.1.9). Catalysed by leucine dehydrogenase: AOA14_17450, AOA14_17950.
- L-Leucine <=> 4-Methyl-2-oxopentanoate. L-Leucine + 2-Oxoglutarate <=> 4-Methyl-2-oxopentanoate + L-Glutamate (R01090, EC 2.6.1.42). Catalysed by branched-chain amino acid aminotransferase: AOA14_04660, AOA14_14780.
- Butanoyl-CoA <=> Crotonoyl-CoA. Butanoyl-CoA + FAD <=> FADH2 + Crotonoyl-CoA (R01175, EC 1.3.8.7). Catalysed by acyl-CoA dehydrogenase: AOA14_03615, AOA14_04375, AOA14_04975, AOA14_09030, AOA14_09855, AOA14_10625, AOA14_13670, AOA14_13680, AOA14_14450, AOA14_14830.
- beta-D-Glucose <=> beta-D-Glucose 6-phosphate. ATP + beta-D-Glucose <=> ADP + beta-D-Glucose 6-phosphate (R01600, EC 2.7.1.2). Catalysed by glucokinase: AOA14_13825.
- Apo-[acyl-carrier protein] <=> Acyl-carrier protein. CoA + Apo-[acyl-carrier protein] <=> Adenosine 3',5'-bisphosphate + Acyl-carrier protein (R01625, EC 2.7.8.7). Catalysed by holo-[acyl-carrier protein] synthase: AOA14_18255.
- alpha-D-Glucose <=> alpha-D-Glucose 6-phosphate. ATP + alpha-D-Glucose <=> ADP + alpha-D-Glucose 6-phosphate (R01786, EC 2.7.1.2). Catalysed by glucokinase: AOA14_13825.
- N-Acetylornithine <=> N-Acetyl-L-glutamate 5-semialdehyde. N-Acetylornithine + 2-Oxoglutarate <=> N-Acetyl-L-glutamate 5-semialdehyde + L-Glutamate (R02283, EC 2.6.1.11). Catalysed by acetylornithine/N-succinyldiaminopimelate aminotransferase: AOA14_17115.
- Prunasin <=> Mandelonitrile. Prunasin + H2O <=> Mandelonitrile + D-Glucose (R02558, EC 3.2.1.21). Catalysed by beta-glucosidase: AOA14_03565.
- Long-chain alcohol <=> Wax ester. Long-chain acyl-CoA + Long-chain alcohol <=> CoA + Wax ester (R13459, EC 2.3.1.75). Catalysed by wax synthase / diacylglycerol O-acyltransferase: AOA14_03480, AOA14_04865.
- Prunasin <=> Amygdalin. Prunasin + D-Glucose <=> Amygdalin + H2O (R02985, EC 3.2.1.21). Catalysed by beta-glucosidase: AOA14_03565.
- (S)-3-Hydroxybutanoyl-CoA <=> Crotonoyl-CoA. (S)-3-Hydroxybutanoyl-CoA <=> Crotonoyl-CoA + H2O (R03026, EC 4.2.1.17). Catalysed by enoyl-CoA hydratase: AOA14_09810.
- (S)-2-Methylbutanoyl-CoA <=> 2-Methylbut-2-enoyl-CoA. (S)-2-Methylbutanoyl-CoA + Acceptor <=> 2-Methylbut-2-enoyl-CoA + Reduced acceptor (R03172, EC 1.3.8.7). Catalysed by acyl-CoA dehydrogenase: AOA14_03615, AOA14_04375, AOA14_04975, AOA14_09030, AOA14_09855, AOA14_10625, AOA14_13670, AOA14_13680, AOA14_14450, AOA14_14830.
- Links (S)-2-Methylbutanoyl-CoA and CoA. (S)-2-Methylbutanoyl-CoA + Enzyme N6-(dihydrolipoyl)lysine <=> CoA + [Dihydrolipoyllysine-residue (2-methylpropanoyl)transferase] S-(2-methylbutanoyl)dihydrolipoyllysine (R03174, EC 2.3.1.168). Catalysed by 2-oxoisovalerate dehydrogenase E2 component (dihydrolipoyl transacylase): AOA14_15150.
- 5-Phosphoribosylamine <=> 5'-Phosphoribosylglycinamide. ATP + 5-Phosphoribosylamine + Glycine <=> ADP + Orthophosphate + 5'-Phosphoribosylglycinamide (R04144, EC 6.3.4.13). Catalysed by phosphoribosylamine---glycine ligase: AOA14_10275.
- 5'-Phosphoribosylglycinamide <=> 5'-Phosphoribosyl-N-formylglycinamide. 10-Formyltetrahydrofolate + 5'-Phosphoribosylglycinamide <=> Tetrahydrofolate + 5'-Phosphoribosyl-N-formylglycinamide (R04325, EC 2.1.2.2). Catalysed by phosphoribosylglycinamide formyltransferase 1: AOA14_17855.
- 5'-Phosphoribosyl-N-formylglycinamide <=> 2-(Formamido)-N1-(5'-phosphoribosyl)acetamidine. ATP + 5'-Phosphoribosyl-N-formylglycinamide + L-Glutamine + H2O <=> ADP + Orthophosphate + 2-(Formamido)-N1-(5'-phosphoribosyl)acetamidine + L-Glutamate (R04463, EC 6.3.5.3). Catalysed by phosphoribosylformylglycinamidine synthase subunit PurS: AOA14_11160; phosphoribosylformylglycinamidine synthase subunit PurQ / glutaminase: AOA14_11165; phosphoribosylformylglycinamidine synthase subunit PurL: AOA14_02835.
- 2-(Formamido)-N1-(5'-phosphoribosyl)acetamidine <=> Aminoimidazole ribotide. ATP + 2-(Formamido)-N1-(5'-phosphoribosyl)acetamidine <=> ADP + Orthophosphate + Aminoimidazole ribotide (R04208, EC 6.3.3.1). Catalysed by phosphoribosylformylglycinamidine cyclo-ligase: AOA14_17850.
- Aminoimidazole ribotide <=> 5-Carboxyamino-1-(5-phospho-D-ribosyl)imidazole. ATP + Aminoimidazole ribotide + HCO3- <=> ADP + Orthophosphate + 5-Carboxyamino-1-(5-phospho-D-ribosyl)imidazole (R07404, EC 6.3.4.18). Catalysed by 5-(carboxyamino)imidazole ribonucleotide synthase: AOA14_10555.
- 5-Carboxyamino-1-(5-phospho-D-ribosyl)imidazole <=> 1-(5-Phospho-D-ribosyl)-5-amino-4-imidazolecarboxylate (R07405, EC 5.4.99.18). Catalysed by 5-(carboxyamino)imidazole ribonucleotide mutase: purE (AOA14_10560).
- 1-(5-Phospho-D-ribosyl)-5-amino-4-imidazolecarboxylate <=> 1-(5'-Phosphoribosyl)-5-amino-4-(N-succinocarboxamide)-imidazole. ATP + 1-(5-Phospho-D-ribosyl)-5-amino-4-imidazolecarboxylate + L-Aspartate <=> ADP + Orthophosphate + 1-(5'-Phosphoribosyl)-5-amino-4-(N-succinocarboxamide)-imidazole (R04591, EC 6.3.2.6). Catalysed by phosphoribosylaminoimidazole-succinocarboxamide synthase: AOA14_02400.
- 1-(5'-Phosphoribosyl)-5-amino-4-(N-succinocarboxamide)-imidazole <=> 1-(5'-Phosphoribosyl)-5-amino-4-imidazolecarboxamide. 1-(5'-Phosphoribosyl)-5-amino-4-(N-succinocarboxamide)-imidazole <=> Fumarate + 1-(5'-Phosphoribosyl)-5-amino-4-imidazolecarboxamide (R04559, EC 4.3.2.2). Catalysed by adenylosuccinate lyase: AOA14_15780.
- 1-(5'-Phosphoribosyl)-5-amino-4-imidazolecarboxamide <=> 1-(5'-Phosphoribosyl)-5-formamido-4-imidazolecarboxamide. 10-Formyltetrahydrofolate + 1-(5'-Phosphoribosyl)-5-amino-4-imidazolecarboxamide <=> Tetrahydrofolate + 1-(5'-Phosphoribosyl)-5-formamido-4-imidazolecarboxamide (R04560, EC 2.1.2.3). Catalysed by phosphoribosylaminoimidazolecarboxamide formyltransferase / IMP cyclohydrolase: purH.
- 5'-Phosphoribosylglycinamide <=> 5'-Phosphoribosyl-N-formylglycinamide. Formate + ATP + 5'-Phosphoribosylglycinamide <=> ADP + Orthophosphate + 5'-Phosphoribosyl-N-formylglycinamide (R06974, EC 6.3.1.21). Catalysed by phosphoribosylglycinamide formyltransferase 2: purT (AOA14_11690).
- (2S,3S)-3-Hydroxy-2-methylbutanoyl-CoA <=> 2-Methylbut-2-enoyl-CoA. (2S,3S)-3-Hydroxy-2-methylbutanoyl-CoA <=> 2-Methylbut-2-enoyl-CoA + H2O (R04204, EC 4.2.1.17). Catalysed by enoyl-CoA hydratase: AOA14_09810.
- 2-Octaprenyl-6-methoxy-1,4-benzoquinone <=> 2-Octaprenyl-3-methyl-6-methoxy-1,4-benzoquinone. 2-Octaprenyl-6-methoxy-1,4-benzoquinone + S-Adenosyl-L-methionine <=> 2-Octaprenyl-3-methyl-6-methoxy-1,4-benzoquinone + S-Adenosyl-L-homocysteine (R04990). Catalysed by demethylmenaquinone methyltransferase / 2-methoxy-6-polyprenyl-1,4-benzoquinol methylase: ubiE.
- 2-Octaprenyl-3-methyl-5-hydroxy-6-methoxy-1,4-benzoquinone <=> Ubiquinone-8. 2-Octaprenyl-3-methyl-5-hydroxy-6-methoxy-1,4-benzoquinone + S-Adenosyl-L-methionine <=> Ubiquinone-8 + S-Adenosyl-L-homocysteine (R05614, EC 2.1.1.64). Catalysed by 2-polyprenyl-6-hydroxyphenyl methylase / 3-demethylubiquinone-9 3-methyltransferase: AOA14_04135.
- Lathosterol <=> 7-Dehydrocholesterol. Lathosterol + 2 Ferrocytochrome b5 + Oxygen + 2 H+ <=> 7-Dehydrocholesterol + 2 Ferricytochrome b5 + 2 H2O (R07215, EC 1.14.19.20). Catalysed by Delta7-sterol 5-desaturase: AOA14_09195.
- UDP-glucose <=> D-Glucose 1-phosphate. UTP + D-Glucose 1-phosphate <=> Diphosphate + UDP-glucose (R00289, EC 2.7.7.9). Catalysed by UTP--glucose-1-phosphate uridylyltransferase: AOA14_10090.
- D-Fructose <=> D-Fructose 6-phosphate. ATP + D-Fructose <=> ADP + D-Fructose 6-phosphate (R00760, EC 2.7.1.4). Catalysed by fructokinase: AOA14_16080.
- Sucrose <=> D-Fructose. Sucrose + H2O <=> D-Fructose + D-Glucose (R00801, EC 3.2.1.20). Catalysed by alpha-glucosidase: AOA14_04300, AOA14_04305.
- (S)-3-Methyl-2-oxopentanoic acid + Enzyme N6-(lipoyl)lysine <=> [Dihydrolipoyllysine-residue (2-methylpropanoyl)transferase] S-(2-methylbutanoyl)dihydrolipoyllysine + CO2 (R04225, EC 1.2.4.4). Catalysed by 2-oxoisovalerate dehydrogenase E1 component subunit alpha: AOA14_15140; 2-oxoisovalerate dehydrogenase E1 component subunit beta: AOA14_15145; 2-oxoisovalerate dehydrogenase E1 component: AOA14_09425.
- Prephytoene diphosphate <=> all-trans-Phytoene + Diphosphate (R07270, EC 2.5.1.32). Catalysed by 15-cis-phytoene synthase: AOA14_09220, AOA14_13240.
- Episterol + 2 Ferrocytochrome b5 + Oxygen + 2 H+ <=> 5,7,24(28)-Ergostatrienol + 2 Ferricytochrome b5 + 2 H2O (R07505). Catalysed by Delta7-sterol 5-desaturase: AOA14_09195.
- Enzyme N6-(dihydrolipoyl)lysine + NAD+ <=> Enzyme N6-(lipoyl)lysine + NADH + H+ (R07618, EC 1.8.1.4). Catalysed by dihydrolipoyl dehydrogenase: AOA14_10250, AOA14_14765.

Other genes on the map
- AOA14_13805: pyruvate phosphate dikinase [K01006; EC 2.7.9.1]
- AOA14_17585: phosphate acyltransferase [K03621; EC 2.3.1.274]
- AOA14_14100: N-carbamoylputrescine amidase [K12251; EC 3.5.1.53]

Modules complete in this genome
- Valine/isoleucine biosynthesis, pyruvate => valine / 2-oxobutanoate => isoleucine (M00019)
- Cysteine biosynthesis, serine => cysteine (M00021)
- Shikimate pathway, phosphoenolpyruvate + erythrose-4P => chorismate (M00022)
- Tryptophan biosynthesis, chorismate => tryptophan (M00023)
- Histidine biosynthesis, PRPP => histidine (M00026)
- Glyoxylate cycle (M00012)
- Threonine biosynthesis, aspartate => homoserine => threonine (M00018)
- Lycopene biosynthesis, geranylgeranyl-PP => lycopene (M00097)
- Leucine biosynthesis, 2-oxoisovalerate => 2-oxoisocaproate (M00432)
- Zeaxanthin biosynthesis, lycopene => beta-carotene => zeaxanthin (M01045)

Related pathways
- Glycolysis / Gluconeogenesis; Citrate cycle (TCA cycle); Pentose phosphate pathway; Ascorbate and aldarate metabolism; Steroid biosynthesis; Ubiquinone and other terpenoid-quinone biosynthesis; Arginine biosynthesis; Purine metabolism; Alanine, aspartate and glutamate metabolism; Glycine, serine and threonine metabolism; Monobactam biosynthesis; Cysteine and methionine metabolism; Valine, leucine and isoleucine degradation; Valine, leucine and isoleucine biosynthesis; Lysine biosynthesis; Carbapenem biosynthesis; Histidine metabolism; Tryptophan metabolism; Phenylalanine, tyrosine and tryptophan biosynthesis; Novobiocin biosynthesis; Cyanoamino acid metabolism; Starch and sucrose metabolism; Streptomycin biosynthesis; Glycerophospholipid metabolism; Glyoxylate and dicarboxylate metabolism; Butanoate metabolism; Riboflavin metabolism; Pantothenate and CoA biosynthesis; Porphyrin metabolism; Terpenoid backbone biosynthesis; Carotenoid biosynthesis; Biosynthesis of various plant secondary metabolites; Biosynthesis of enediyne antibiotics
